One subsystem of Sco4, a genome-scale metabolic model of Streptomyces coelicolor A3(2): 3 reactions and 5 genes.

- Nicotinamide adenine dinucleotide + (R)-3-Hydroxybutanoate <-> H+ + Nicotinamide adenine dinucleotide - reduced + Acetoacetate in the cytoplasm. (R)-3-Hydroxybutanoate:NAD+ oxidoreductase (EC 1.1.1.30), encoded by SCO1012.
- Coenzyme A + ATP + Acetoacetate -> AMP + Diphosphate + Acetoacetyl-CoA in the cytoplasm. Acetoacetyl-CoA:acetate CoA-transferase (EC 6.2.1.16), encoded by SCO1393.
- Isobutyryl-CoA -> Butanoyl-CoA in the cytoplasm. isobutyryl-CoA mutase (irreversible) (EC 5.4.99.13), encoded by SCO5415 and (SCO4800 or SCO6833).

Subsystem: Butanoate Metabolism